One subsystem of AGORA2 Staphylococcus hominis subsp hominis C80, a genome-scale metabolic model of Staphylococcus hominis subsp hominis C80, version 2.01: 11 reactions and 13 genes.

1. 1-pyrroline-5-carboxylate dehydrogenase, EC 1.5.1.12
   1-Pyrroline-5-carboxylate + 2 H2O + NAD+ → L-glutamate + H+ + NADH  (cytosol)
   Genes: g.1455.peg.1478

2. Glutamine Synthetase, EC 6.3.1.2
   ATP + L-glutamate + Ammonium → ADP + L-glutamine + H+ + phosphate  (cytosol)
   Genes: 435837.3.1575_18.peg

3. L-Glutamate:NADP+ oxidoreductase (transaminating), EC 1.4.1.13
   2 L-glutamate + NADP+ ⇌ 2-Oxoglutarate + L-glutamine + H+ + NADPH  (cytosol)
   Genes: g.1455.peg.147 and g.1455.peg.11

4. D-alanine transaminase, EC 2.6.1.21
   2-Oxoglutarate + D-alanine ⇌ D-Glutamate + Pyruvate  (cytosol)
   Genes: g.1455.peg.385

5. glutamate racemase, EC 5.1.1.3
   D-Glutamate ⇌ L-glutamate  (cytosol)
   Genes: 435837.3.1729.peg

6. Glutamate Decarboxylase, EC 4.1.1.15
   L-glutamate + H+ → 4-Aminobutanoate + CO2  (cytosol)
   Genes: g.1455.peg.1716

7. glutamate dehydrogenase (NAD), EC 1.4.1.4
   L-glutamate + H2O + NAD+ → 2-Oxoglutarate + H+ + NADH + Ammonium  (cytosol)
   Genes: 435837.3.1886_6.peg

8. glutamate dehydrogenase (NADP), EC 1.4.1.4
   L-glutamate + H2O + NADP+ ⇌ 2-Oxoglutarate + H+ + NADPH + Ammonium  (cytosol)
   Genes: 435837.3.1886_2.peg

9. glutamate synthase (NADH2), EC 1.4.1.13
   2-Oxoglutarate + L-glutamine + H+ + NADH → 2 L-glutamate + NAD+  (cytosol)
   Genes: 435837.3.12_2.peg or 435837.3.13_1.peg

10. glutamate synthase (NADPH), EC 1.4.1.13
   2-Oxoglutarate + L-glutamine + H+ + NADPH → 2 L-glutamate + NADP+  (cytosol)
   Genes: 435837.3.peg.12 or 435837.3.peg.13

11. 1-pyrroline-5-carboxylate dehydrogenase, EC 1.5.1.12
   L-Glutamate 5-semialdehyde + H2O + NAD+ → L-glutamate + 2 H+ + NADH  (cytosol)
   Genes: g.1455.peg.1478

Subsystem: Glutamate metabolism